Purine synthesis in Streptococcus agalactiae MRI Z1 203
Subsystem of AGORA2 Streptococcus agalactiae MRI Z1 203, a genome-scale metabolic model of Streptococcus agalactiae MRI Z1 203, version 2.01. It holds 11 reactions and 11 genes.

- N6-(1,2-Dicarboxyethyl)-AMP <=> AMP + Fumarate in the cytosol. adenylsuccinate lyase (EC 4.3.2.2), encoded by (WP_000893937.1 or SAG0116_RS0103325) or (WP_000893937.1 or SAG0116_RS0103325).
- (S)-2-[5-Amino-1-(5-phospho-D-ribosyl)imidazole-4-carboxamido]succinate <=> 5-Amino-1-(5-Phospho-D-ribosyl)imidazole-4-carboxamide + Fumarate in the cytosol. adenylosuccinate lyase (EC 4.3.2.2), encoded by (SAG0116_RS0103325 or WP_000893937.1) or (WP_000893937.1 or SAG0116_RS0103325).
- 10-Formyltetrahydrofolate + 5-Amino-1-(5-Phospho-D-ribosyl)imidazole-4-carboxamide <=> 5-Formamido-1-(5-phospho-D-ribosyl)imidazole-4-carboxamide + 5,6,7,8-Tetrahydrofolate in the cytosol. Phosphoribosylaminoimidazolecarboxamide Formyltransferase (EC 2.1.2.3), encoded by 1154840.3.620_12.peg.
- H2O + IMP <=> 5-Formamido-1-(5-phospho-D-ribosyl)imidazole-4-carboxamide in the cytosol. IMP Cyclohydrolase (EC 2.1.2.3, 3.5.4.10), encoded by 1154840.3.620_12.peg.
- L-glutamine + H2O + 5-Phospho-alpha-D-ribose 1-diphosphate => L-glutamate + Diphosphate + 5-Phospho-beta-D-ribosylamine in the cytosol. Glutamine Phosphoribosyldiphosphate Amidotransferase (EC 2.4.2.14), encoded by 1154840.3.616.peg.
- ATP + Glycine + 5-Phospho-beta-D-ribosylamine => ADP + N1-(5-Phospho-D-ribosyl)glycinamide + H+ + phosphate in the cytosol. phosphoribosylglycinamide synthetase (EC 6.3.4.13), encoded by 1154840.3.633.peg.
- 10-Formyltetrahydrofolate + N1-(5-Phospho-D-ribosyl)glycinamide => N2-Formyl-N1-(5-phospho-D-ribosyl)glycinamide + H+ + 5,6,7,8-Tetrahydrofolate in the cytosol. phosphoribosylglycinamide formyltransferase, irreversible (EC 2.1.2.2), encoded by 1154840.3.618_3.peg.
- ATP + N2-Formyl-N1-(5-phospho-D-ribosyl)glycinamide + L-glutamine + H2O => ADP + 2-(Formamido)-N1-(5-phospho-D-ribosyl)acetamidine + L-glutamate + H+ + phosphate in the cytosol. Phosphoribosylformylglycinamidine Synthase (EC 6.3.5.3), encoded by 1154840.3.615_5_6.peg or 1154840.3.615_5_6.peg.
- ATP + 2-(Formamido)-N1-(5-phospho-D-ribosyl)acetamidine => ADP + 5-amino-1-(5-phospho-D-ribosyl)imidazole + 2 H+ + phosphate in the cytosol. phosphoribosylaminoimidazole synthase (EC 6.3.3.1), encoded by 1154840.3.617_8.peg.
- 5-amino-1-(5-phospho-D-ribosyl)imidazole + ATP + Bicarbonate => 5-amino-1-(5-phospho-D-ribosyl)imidazole-4-carboxylate + ADP + H+ + phosphate in the cytosol. Phosphoribosylaminoimidazole carboxylase (EC 4.1.1.21), encoded by 1154840.3.634_22.peg or 1154840.3.635_9.peg.
- 5-amino-1-(5-phospho-D-ribosyl)imidazole-4-carboxylate + L-aspartate + ATP => (S)-2-[5-Amino-1-(5-phospho-D-ribosyl)imidazole-4-carboxamido]succinate + ADP + H+ + phosphate in the cytosol. phosphoribosylaminoimidazolesuccinocarboxamide synthase (EC 6.3.2.6), encoded by 1154840.3.614_10.peg.